Galactose metabolism in an organism or community that the file does not name
Subsystem of Model Exported from COBRA Toolbox (emilpaulitz/PCM), a genome-scale metabolic model of an organism or community that the file does not name. It holds 12 reactions and 1 gene.

1. sucrose glucohydrolase, EC 3.2.1.10, 3.2.1.20, 3.2.1.26, 3.2.1.48
   H2O, water + Sucrose + 0.44695 prot_standard -> Glucose + D-Fructose  (chloroplast)
   Note: Evidence and GPR from Uniprot or BRENDA

2. galactosylglycerol galactohydrolase, EC 3.2.1.22
   H2O, water + 3-beta-D-Galactosyl-sn-glycerol + 0.44695 prot_standard -> Glycerol + D-Galactose  (chloroplast)
   Note: Evidence and GPR from Uniprot or BRENDA

3. D-galactose 1-epimerase;, EC 5.1.3.3
   D-Galactose + 0.44695 prot_standard -> alpha-D-Galactose  (chloroplast)
   Note: Unclear enzyme, but required to connect metabolism

4. ATP:alpha-D-galactose 1-phosphotransferase, EC 2.7.1.6
   Adenosine 5-triphosphate + H+, proton + alpha-D-Galactose + 0.44695 prot_standard -> Adenosine 5-diphosphate + alpha-D-Galactose 1-phosphate  (chloroplast)
   Note: Evidence and GPR from Uniprot or BRENDA

5. ATP:alpha-D-galactose 1-phosphotransferase (reversible), EC 2.7.1.6
   Adenosine 5-diphosphate + alpha-D-Galactose 1-phosphate + 0.44695 prot_standard -> Adenosine 5-triphosphate + H+, proton + alpha-D-Galactose  (chloroplast)
   Note: Evidence and GPR from Uniprot or BRENDA

6. UTP:alpha-D-galactose-1-phosphate uridylyltransferase (reversible), EC 2.7.7.10, 2.7.7.64
   Diphosphate, Pyrophosphate + UDP-alpha-D-galactose + H+, proton + 0.44695 prot_standard -> Uridine triphosphate + alpha-D-Galactose 1-phosphate  (chloroplast)
   Note: Evidence and GPR from Uniprot or BRENDA

7. UTP:alpha-D-galactose-1-phosphate uridylyltransferase, EC 2.7.7.10, 2.7.7.64
   Uridine triphosphate + alpha-D-Galactose 1-phosphate + 0.44695 prot_standard -> Diphosphate, Pyrophosphate + UDP-alpha-D-galactose + H+, proton  (chloroplast)
   Note: Evidence and GPR from Uniprot or BRENDA

8. UDP-glucose:alpha-D-galactose-1-phosphate uridylyltransferase (reversible), EC 2.7.7.12
   UDP-alpha-D-galactose + 2 H+, proton + Glucose 1-phosphate + 0.44695 prot_standard -> UDP-Glucose + alpha-D-Galactose 1-phosphate  (chloroplast)
   Note: Evidence and GPR from Uniprot or BRENDA

9. UDP-glucose:alpha-D-galactose-1-phosphate uridylyltransferase, EC 2.7.7.12
   UDP-Glucose + alpha-D-Galactose 1-phosphate + 0.44695 prot_standard -> UDP-alpha-D-galactose + 2 H+, proton + Glucose 1-phosphate  (chloroplast)
   Note: Evidence and GPR from Uniprot or BRENDA

10. alpha-D-Glucose 1-phosphate 1,6-phosphomutase, EC 5.4.2.2
   2 H+, proton + Glucose 1-phosphate + 0.11664 prot_G01506 -> alpha-D-Glucose 6-phosphate  (chloroplast)
   Genes: ATIshikawa_5G50500

11. alpha-D-Glucose 1-phosphate 1,6-phosphomutase (reversible), EC 5.4.2.2
   alpha-D-Glucose 6-phosphate + 0.0395638 prot_G01506 -> 2 H+, proton + Glucose 1-phosphate  (chloroplast)
   Genes: ATIshikawa_5G50500

12. D-galactose 1-epimerase; (reversible), EC 5.1.3.3
   alpha-D-Galactose + 0.44695 prot_standard -> D-Galactose  (chloroplast)
   Note: Unclear enzyme, but required to connect metabolism